De Novo Triacylglycerol Biosynthesis TG(21:0/a-15:0/i-19:0) (SMP0109635, PW110678)

Organism: Bos taurus
Category: Metabolite Pathway / Metabolic
Propagated by homology from SMP0035571

Summary:
A triglyceride (TG, triacylglycerol, TAG, or triacylglyceride) is an ester derived from glycerol and three fatty acids. Triglycerides are the main constituents of body fat in humans and other animals, as well as vegetable fat. They are also present in the blood to enable the bidirectional transference of adipose fat and blood glucose from the liver, and are a major component of human skin oils (Wikipedia). De novo biosynthesis of triglycerides is also known as the phosphatidic acid pathway, and it is mainly associated with the liver and adipose tissue. All membrane-localized enzymes are coloured dark green in the image. First, dihydroxyacetone phosphate (or glycerone phosphate) from glycolysis is used by the cytosolic enzyme glycerol-3-phosphate dehydrogenase [NAD(+)] to synthesize sn-glycerol 3-phosphate. Second, the mitochondrial outer membrane enzyme glycerol-3-phosphate acyltransferase esterifies an acyl-group to the sn-1 position of sn-glycerol 3-phosphate to form 1-acyl-sn-glycerol 3-phosphate (lysophosphatidic acid or LPA). The next three steps are localized to the endoplasmic reticulum membrane. The enzyme 1-acyl-sn-glycerol-3-phosphate acyltransferase converts LPA into phosphatidic acid (1,2-diacyl-sn-glycerol 3-phosphate) by esterifying an acyl-group to the sn-2 position of the glycerol backbone. Next, magnesium-dependent phosphatidate phosphatase catalyzes the conversion of phosphatidic acid into diacylglycerol. Last, the enzyme diacylglycerol O-acyltransferase synthesizes triacylglycerol from diacylglycerol and a fatty acyl-CoA.

Proteins:
Glycerol-3-phosphate dehydrogenase [NAD(+)], cytoplasmic (GPD1, Q5EA88); Dihydroxyacetone phosphate acyltransferase (GNPAT, A4IF87); Lipin 1 (LPIN1, E1BPE8); Diacylglycerol O-acyltransferase 1 (DGAT1, Q8MK44); 1-acyl-sn-glycerol-3-phosphate acyltransferase alpha (AGPAT1, Q95JH2)

Metabolites:
Anteisopentadecanoyl-CoA; Coenzyme A; DG(21:0/a-15:0/0:0); Dihydroxyacetone phosphate; Glycerol 3-phosphate; Heneicosanoyl-CoA; Hydrogen Ion; Isononadecanoyl-CoA; LPA(21:0/0:0); NAD; NADH; PA(21:0/a-15:0); Phosphate; TG(21:0/a-15:0/i-19:0); Water

Reactions:
1. NADH + Dihydroxyacetone phosphate + Hydrogen Ion => NAD + Glycerol 3-phosphate; catalyst: Glycerol-3-phosphate dehydrogenase [NAD(+)], cytoplasmic (GPD1)
2. Heneicosanoyl-CoA + Glycerol 3-phosphate => Coenzyme A + LPA(21:0/0:0); catalyst: Dihydroxyacetone phosphate acyltransferase (GNPAT)
3. Transport: LPA(21:0/0:0) [Mitochondrial Outer Membrane] => LPA(21:0/0:0) [Endoplasmic Reticulum Membrane]
4. Anteisopentadecanoyl-CoA + LPA(21:0/0:0) => Coenzyme A + PA(21:0/a-15:0); catalyst: 1-acyl-sn-glycerol-3-phosphate acyltransferase alpha (AGPAT1)
5. Water + PA(21:0/a-15:0) => DG(21:0/a-15:0/0:0) + Phosphate; catalyst: Lipin 1 (LPIN1)
6. DG(21:0/a-15:0/0:0) + Isononadecanoyl-CoA => Coenzyme A + TG(21:0/a-15:0/i-19:0); catalyst: Diacylglycerol O-acyltransferase 1 (DGAT1)

Linked pathways:
Glycolysis via Dihydroxyacetone phosphate

References:
PMID 8944226, PMID 16305752, PMID 11860120, PMID 19393038, PMID 11827942, PMID 12077321